miBC2022_Anaerocaecibacter_muris_CLA_AA_M11-draft (thh32/MiMiC2): glycogen degradation II
Organism: an organism or community that the file does not name
12 reactions and 3 genes.

1. D-Ribose 1,5-phosphomutase (rxn00778_c0), EC 5.4.2.2, 2.7.5.1
   Ribose 1-phosphate ⇌ ribose-5-phosphate  (cytosol)
   Genes: NODE_2_length_399085_cov_448.486211_287121_288575

2. alpha-D-Hexose 1-phosphate 1,6-phosphomutase (rxn02379_c0), EC 5.4.2.2, 2.7.5.1
   alpha-D-Hexose 1-phosphate ⇌ alpha-D-Hexose 6-phosphate  (cytosol)
   Genes: NODE_2_length_399085_cov_448.486211_287121_288575

3. 1,4-alpha-D-Glucan:orthophosphate alpha-D-glucosyltransferase (rxn06096_c0), EC 2.4.1.1
   Phosphate + Starch → Glucose-1-phosphate + Amylose  (cytosol)
   Genes: NODE_7_length_114401_cov_452.492285_36186_38564

4. alpha-D-Glucose 1-phosphate 1,6-phosphomutase (rxn00704_c0), EC 5.4.2.2, 2.7.5.1
   Glucose-1-phosphate ⇌ D-glucose-6-phosphate  (cytosol)
   Genes: NODE_2_length_399085_cov_448.486211_287121_288575

5. glycogen phosphorylase (rxn10363_c0), EC 2.4.1.1
   Phosphate + branching glycogen ⇌ Glucose-1-phosphate + glycogen(n-1)branch  (cytosol)
   Genes: NODE_7_length_114401_cov_452.492285_36186_38564

6. alpha-D-glucose 1,6-phosphomutase (rxn12204_c0), EC 5.4.2.2, 2.7.5.1
   Glucose-1-phosphate ⇌ beta-D-Glucose 6-phosphate  (cytosol)
   Genes: NODE_2_length_399085_cov_448.486211_287121_288575

7. Amylomaltase (maltotriose) (rxn08126_c0), EC 2.4.1.25, 2.4.1.3
   Maltose + Amylotriose ⇌ D-Glucose + Maltotetraose  (cytosol)
   Genes: NODE_3_length_262420_cov_459.859973_116714_115341

8. Amylomaltase (maltotetraose) (rxn08127_c0), EC 2.4.1.25, 2.4.1.3
   Maltose + Maltotetraose ⇌ D-Glucose + Maltopentaose  (cytosol)
   Genes: NODE_3_length_262420_cov_459.859973_116714_115341

9. Amylomaltase (maltopentaose) (rxn08128_c0), EC 2.4.1.25, 2.4.1.3
   Maltose + Maltopentaose ⇌ D-Glucose + Maltohexaose  (cytosol)
   Genes: NODE_3_length_262420_cov_459.859973_116714_115341

10. Amylomaltase (maltohexaose) (rxn08129_c0), EC 2.4.1.25, 2.4.1.3
   Maltose + Maltohexaose ⇌ D-Glucose + Maltoheptaose  (cytosol)
   Genes: NODE_3_length_262420_cov_459.859973_116714_115341

11. D-Ribose 1,5-phosphomutase (rxn15115_c0), EC 5.4.2.2, 2.7.5.1
   Ribose 1-phosphate ⇌ alpha-D-Ribose 5-phosphate  (cytosol)
   Genes: NODE_2_length_399085_cov_448.486211_287121_288575

12. R06185 (rxn15594_c0), EC 2.4.1.1
   Phosphate + Dextrin → Glucose-1-phosphate + Amylose  (cytosol)
   Genes: NODE_7_length_114401_cov_452.492285_36186_38564